Pathway: Riboflavin metabolism - Sphingomonas sp. R1
KEGG pathway sprr00740
Organism: Sphingomonas sp. R1 (Prokaryotes > Bacteria > Alphaproteobacteria > Sphingomonas)
The steps and any description are KEGG's general ones. This genome's genes are matched to them by orthology.
Only part of this genome's gene assignments is listed here.
Class: Metabolism > Metabolism of cofactors and vitamins

## Reactions
  GTP => 2,5-Diamino-6-(5-phospho-D-ribosylamino)pyrimidin-4(3H)-one. GTP + 4 H2O <=> Formate + 2,5-Diamino-6-(5-phospho-D-ribosylamino)pyrimidin-4(3H)-one + 2 Orthophosphate (R00425, EC 3.5.4.25). Catalysed by GTP cyclohydrolase II: ribA (OIM94_12405); 3,4-dihydroxy 2-butanone 4-phosphate synthase / GTP cyclohydrolase II: ribB (OIM94_11880).
  2,5-Diamino-6-(5-phospho-D-ribosylamino)pyrimidin-4(3H)-one => 5-Amino-6-(5'-phosphoribosylamino)uracil. 2,5-Diamino-6-(5-phospho-D-ribosylamino)pyrimidin-4(3H)-one + H2O <=> 5-Amino-6-(5'-phosphoribosylamino)uracil + Ammonia (R03459, EC 3.5.4.26). Catalysed by diaminohydroxyphosphoribosylaminopyrimidine deaminase / 5-amino-6-(5-phosphoribosylamino)uracil reductase: ribD (OIM94_11890).
  5-Amino-6-(5'-phosphoribosylamino)uracil => 5-Amino-6-(5'-phospho-D-ribitylamino)uracil. 5-Amino-6-(5'-phospho-D-ribitylamino)uracil + NADP+ <=> 5-Amino-6-(5'-phosphoribosylamino)uracil + NADPH + H+ (R03458, EC 1.1.1.193). Catalysed by diaminohydroxyphosphoribosylaminopyrimidine deaminase / 5-amino-6-(5-phosphoribosylamino)uracil reductase: ribD.
  D-Ribulose 5-phosphate => L-3,4-Dihydroxybutan-2-one 4-phosphate. D-Ribulose 5-phosphate <=> L-3,4-Dihydroxybutan-2-one 4-phosphate + Formate (R07281, EC 4.1.99.12). Catalysed by 3,4-dihydroxy 2-butanone 4-phosphate synthase / GTP cyclohydrolase II: ribB.
  5-Amino-6-(1-D-ribitylamino)uracil + L-3,4-Dihydroxybutan-2-one 4-phosphate => 6,7-Dimethyl-8-(D-ribityl)lumazine. 5-Amino-6-(1-D-ribitylamino)uracil + L-3,4-Dihydroxybutan-2-one 4-phosphate <=> 6,7-Dimethyl-8-(D-ribityl)lumazine + 2 H2O + Orthophosphate (R04457, EC 2.5.1.78). Catalysed by 6,7-dimethyl-8-ribityllumazine synthase: ribH (OIM94_11875).
  Reduced FMN => Dimethylbenzimidazole. Reduced FMN + Oxygen <=> Dimethylbenzimidazole + D-Erythrose 4-phosphate + H2O (R09083, EC 1.13.11.79). Catalysed by 5,6-dimethylbenzimidazole synthase: bluB (OIM94_03335).
